Organism: Bos taurus
Category: Metabolic

Reactions
1. NADH + Dihydroxyacetone phosphate + Hydrogen Ion => NAD + Glycerol 3-phosphate; enzyme: Glycerol-3-phosphate dehydrogenase [NAD(+)], cytoplasmic (GPD1)
2. Heneicosanoyl-CoA + Glycerol 3-phosphate => Coenzyme A + LPA(21:0/0:0); enzyme: Dihydroxyacetone phosphate acyltransferase (GNPAT)
3. Transport: LPA(21:0/0:0) [Mitochondrial Outer Membrane] => LPA(21:0/0:0) [Endoplasmic Reticulum Membrane]
4. Anteisoheptadecanoyl-CoA + LPA(21:0/0:0) => Coenzyme A + PA(21:0/a-17:0); enzyme: 1-acyl-sn-glycerol-3-phosphate acyltransferase alpha (AGPAT1)
5. Water + PA(21:0/a-17:0) => DG(21:0/a-17:0/0:0) + Phosphate; enzyme: Lipin 1 (LPIN1)
6. Isohexadecanoyl-CoA + DG(21:0/a-17:0/0:0) => Coenzyme A + TG(21:0/a-17:0/i-16:0); enzyme: Diacylglycerol O-acyltransferase 1 (DGAT1)

Linked pathways
Glycolysis via Dihydroxyacetone phosphate

Proteins
Glycerol-3-phosphate dehydrogenase [NAD(+)], cytoplasmic (GPD1, Q5EA88); Dihydroxyacetone phosphate acyltransferase (GNPAT, A4IF87); Lipin 1 (LPIN1, E1BPE8); Diacylglycerol O-acyltransferase 1 (DGAT1, Q8MK44); 1-acyl-sn-glycerol-3-phosphate acyltransferase alpha (AGPAT1, Q95JH2)

Metabolites
Anteisoheptadecanoyl-CoA; Coenzyme A; DG(21:0/a-17:0/0:0); Dihydroxyacetone phosphate; Glycerol 3-phosphate; Heneicosanoyl-CoA; Hydrogen Ion; Isohexadecanoyl-CoA; LPA(21:0/0:0); NAD; NADH; PA(21:0/a-17:0); Phosphate; TG(21:0/a-17:0/i-16:0); Water

Summary
A triglyceride (TG, triacylglycerol, TAG, or triacylglyceride) is an ester derived from glycerol and three fatty acids. Triglycerides are the main constituents of body fat in humans and other animals, as well as vegetable fat. They are also present in the blood to enable the bidirectional transference of adipose fat and blood glucose from the liver, and are a major component of human skin oils (Wikipedia). De novo biosynthesis of triglycerides is also known as the phosphatidic acid pathway, and it is mainly associated with the liver and adipose tissue. All membrane-localized enzymes are coloured dark green in the image. First, dihydroxyacetone phosphate (or glycerone phosphate) from glycolysis is used by the cytosolic enzyme glycerol-3-phosphate dehydrogenase [NAD(+)] to synthesize sn-glycerol 3-phosphate. Second, the mitochondrial outer membrane enzyme glycerol-3-phosphate acyltransferase esterifies an acyl-group to the sn-1 position of sn-glycerol 3-phosphate to form 1-acyl-sn-glycerol 3-phosphate (lysophosphatidic acid or LPA). The next three steps are localized to the endoplasmic reticulum membrane. The enzyme 1-acyl-sn-glycerol-3-phosphate acyltransferase converts LPA into phosphatidic acid (1,2-diacyl-sn-glycerol 3-phosphate) by esterifying an acyl-group to the sn-2 position of the glycerol backbone. Next, magnesium-dependent phosphatidate phosphatase catalyzes the conversion of phosphatidic acid into diacylglycerol. Last, the enzyme diacylglycerol O-acyltransferase synthesizes triacylglycerol from diacylglycerol and a fatty acyl-CoA.

Pathway: De Novo Triacylglycerol Biosynthesis TG(21:0/a-17:0/i-16:0) (SMP0109647, PW110690)